One subsystem of KBase model GCF_000287335.1, a genome-scale metabolic model of secondary endosymbiont of Ctenarytaina eucalypti: 23 reactions and 21 genes.
The model file names no subsystems; reactions are grouped by the subsystem or pathway that their identifiers have in BiGG, VMH, KEGG or MetaCyc, so a group may be only a fragment of its pathway.

- ATP + CMP + H+ <=> ADP + CDP in the cytosol. ATP:CMP phosphotransferase (EC 2.7.4.14, 2.7.4.25), encoded by A359_RS00560.
- CDP + trdrd => H2O + dCDP + trdox in the cytosol. 2'-Deoxycytidine diphosphate:oxidized-thioredoxin 2'-oxidoreductase (EC 1.17.4.1), encoded by A359_RS00495 or A359_RS00500.
- ATP + H+ + dCMP <=> ADP + dCDP in the cytosol. ATP:dCMP phosphotransferase (EC 2.7.4.14, 2.7.4.25), encoded by A359_RS00560.
- ATP + dCDP => ADP + dCTP in the cytosol. ATP:dCDP phosphotransferase (EC 2.7.4.6), no gene assigned.
- NADPH + H+ + trdox <=> NADP + trdrd in the cytosol. NADPH:oxidized-thioredoxin oxidoreductase (EC 1.6.4.5, 1.8.1.9), encoded by A359_RS02060.
- UDP + trdrd => H2O + dUDP + trdox in the cytosol. 2'-Deoxyuridine 5'-diphosphate:oxidized-thioredoxin 2'-oxidoreductase (EC 1.17.4.1), encoded by A359_RS00495 or A359_RS00500.
- ATP + CDP => ADP + CTP in the cytosol. ATP:CDP phosphotransferase (EC 2.7.4.6), no gene assigned.
- ATP + NH3 + UTP <=> ADP + Phosphate + CTP + 2 H+ in the cytosol. UTP:ammonia ligase(ADP-forming) (EC 6.3.4.2), encoded by A359_RS00655.
- PRPP + Orotate => PPi + H+ + Orotidylic acid in the cytosol. Orotidine-5'-phosphate:diphosphate phospho-alpha-D-ribosyl-transferase (EC 2.4.2.10), encoded by A359_RS02175.
- H+ + Orotidylic acid => CO2 + UMP in the cytosol. orotidine-5'-phosphate carboxy-lyase (UMP-forming) (EC 4.1.1.23), encoded by A359_RS00835.
- UDP + H+ + UMP => UTP + Uridine in the cytosol. UTP:uridine 5'-phosphotransferase (EC 2.7.1.48), no gene assigned.
- H2O + ATP + L-Glutamine + UTP => ADP + Phosphate + L-Glutamate + CTP + 2 H+ in the cytosol. UTP:L-glutamine amido-ligase (ADP-forming) (EC 6.3.4.2), encoded by A359_RS00655.
- H2O + S-Dihydroorotate <=> H+ + N-Carbamoyl-L-aspartate in the cytosol. (S)-Dihydroorotate amidohydrolase (EC 3.5.2.3), encoded by A359_RS03375.
- ITP + Cytidine <=> CMP + H+ + IDP in the cytosol. ITP:cytidine 5'-phosphotransferase (EC 2.7.1.48), encoded by A359_RS00560.
- ATP + Deoxyuridine <=> ADP + H+ + dUMP in the cytosol. ATP:deoxyuridine 5'-phosphotransferase (EC 2.7.1.21), encoded by A359_RS03950.
- 5-10-Methylenetetrahydrofolate + dUMP => dTMP + Dihydrofolate in the cytosol. 5,10-Methylenetetrahydrofolate:dUMP C-methyltransferase (EC 2.1.1.45), no gene assigned.
- ATP + Thymidine <=> ADP + H+ + dTMP in the cytosol. ATP:thymidine 5'-phosphotransferase (EC 2.7.1.21), encoded by A359_RS03950.
- ATP + H+ + dTMP <=> ADP + dTDP in the cytosol. ATP:dTMP phosphotransferase (EC 2.7.4.12, 2.7.4.13, 2.7.4.9), encoded by A359_RS03520.
- H2O + 2 ATP + L-Glutamine + H2CO3 => 2 ADP + Phosphate + L-Glutamate + 2 H+ + Carbamoylphosphate in the cytosol. hydrogen-carbonate:L-glutamine amido-ligase (ADP-forming, carbamate-phosphorylating) (EC 6.3.5.5), encoded by A359_RS02310 and A359_RS02305.
- L-Aspartate + Carbamoylphosphate => Phosphate + H+ + N-Carbamoyl-L-aspartate in the cytosol. Carbamoyl-phosphate:L-aspartate carbamoyltransferase (EC 2.1.3.2), encoded by A359_RS02085 or A359_RS02080.
- Phosphate + Deoxyuridine <=> Uracil + deoxyribose-1-phosphate in the cytosol. deoxyuridine:orthophosphate 2-deoxy-D-ribosyltransferase (EC 2.4.2.1, 2.4.2.23, 2.4.2.3), encoded by A359_RS03100.
- Uracil + ribose-5-phosphate => H2O + Pseudouridine 5'-phosphate in the cytosol. uracil hydro-lyase (adding D-ribose 5-phosphate;pseudouridine-5'-phosphate-forming) (EC 3.2.-.-, 4.2.1.70), encoded by (A359_RS02935 and A359_RS02050) or (A359_RS00540 and A359_RS00170 and A359_RS03575).
- H2O + dUTP => PPi + 2 H+ + dUMP in the cytosol. dUTP nucleotidohydrolase (EC 3.6.1.19, 3.6.1.23), encoded by A359_RS02180.

Subsystem: Pyrimidine metabolism